One subsystem of iMJC1_nov23 (hanepira/GSMM_iMJC1), a genome-scale metabolic model of Methylocystis parvus: 4 reactions and 2 genes.
The model file names no subsystems; reactions are grouped by the subsystem or pathway that their identifiers have in BiGG, VMH, KEGG or MetaCyc, so a group may be only a fragment of its pathway.

1. 4-hydroxy-5-phenyltetrahydro-1,3-oxazin-2-one:NAD+ oxidoreductase, EC 1.1.1.1
   NAD + 4-Hydroxy-5-phenyltetrahydro-1,3-oxazin-2-one <=> NADH + H+ + 5-Phenyl-1,3-oxazinane-2,4-dione  (cytosol_0)

2. alcophosphamide:NAD+ oxidoreductase, EC 1.1.1.1
   NADH + H+ + Aldophosphamide <=> NAD + Alcophosphamide  (cytosol_0)
   Genes: OGR47_16985 or OGR47_16985

3. 2-phenyl-1,3-propanediol monocarbamate:NAD+ oxidoreductase, EC 1.1.1.1
   NAD + 2-Phenyl-1,3-propanediol monocarbamate <=> NADH + H+ + 3-Carbamoyl-2-phenylpropionaldehyde  (cytosol_0)
   Genes: OGR47_16985 or OGR47_16985

4. 4 glutathionyl cyclophosphamide hydrolase, EC 2.5.1.18
   GSH + Aldophosphamide <=> H2O + 4-Glutathionyl cyclophosphamide  (cytosol_0)
   Genes: OGR47_04030

Subsystem: Drug metabolism - cytochrome P450